# Fatty acid metabolism - Pseudomonas coronafaciens pv. oryzae
KEGG pathway pcof01212
Organism: Pseudomonas coronafaciens pv. oryzae (Prokaryotes > Bacteria > other Gammaproteobacteria > Pseudomonas)
Derived from the reference map by orthology, which does not show that the pathway is active here.
Class: Pathway map

Fatty acid biosynthesis, elongation (module M00083, complete in this genome)
1. Acetyl-[acyl-carrier protein] + Malonyl-[acyl-carrier protein] => Acetoacetyl-[acp]. Acetyl-[acyl-carrier protein] + Malonyl-[acyl-carrier protein] <=> Acetoacetyl-[acp] + CO2 + Acyl-carrier protein (R04355, EC 2.3.1.179, 2.3.1.41). Catalysed by 3-oxoacyl-[acyl-carrier-protein] synthase I: POR16_01800, fabB (POR16_09215); 3-oxoacyl-[acyl-carrier-protein] synthase II: POR16_01785, fabF (POR16_16525).
2. Acetoacetyl-[acp] => (3R)-3-Hydroxybutanoyl-[acyl-carrier protein]. (3R)-3-Hydroxybutanoyl-[acyl-carrier protein] + NADP+ <=> Acetoacetyl-[acp] + NADPH + H+ (R04533, EC 1.1.1.100). Catalysed by 3-oxoacyl-[acyl-carrier protein] reductase: fabG (POR16_01790), POR16_05015, POR16_08565, fabG (POR16_16535), POR16_21455.
3. (3R)-3-Hydroxybutanoyl-[acyl-carrier protein] => But-2-enoyl-[acyl-carrier protein]. (3R)-3-Hydroxybutanoyl-[acyl-carrier protein] <=> But-2-enoyl-[acyl-carrier protein] + H2O (R04428, EC 4.2.1.59). Catalysed by 3-hydroxyacyl-[acyl-carrier protein] dehydratase / trans-2-decenoyl-[acyl-carrier protein] isomerase: fabA (POR16_09220); 3-hydroxyacyl-[acyl-carrier-protein] dehydratase: fabZ (POR16_17460).
4. But-2-enoyl-[acyl-carrier protein] => Butyryl-[acp]. Butyryl-[acp] + NAD+ <=> But-2-enoyl-[acyl-carrier protein] + NADH + H+ (R04429, EC 1.3.1.9). Catalysed by enoyl-[acyl-carrier protein] reductase I: POR16_15955. Alternatively: Butyryl-[acp] + NADP+ <=> But-2-enoyl-[acyl-carrier protein] + NADPH + H+ (R04430, EC 1.3.1.10). Catalysed by enoyl-[acyl-carrier protein] reductase I: POR16_15955.
5. Butyryl-[acp] + Malonyl-[acyl-carrier protein] => 3-Oxohexanoyl-[acp]. Butyryl-[acp] + Malonyl-[acyl-carrier protein] <=> 3-Oxohexanoyl-[acp] + CO2 + Acyl-carrier protein (R04952, EC 2.3.1.179, 2.3.1.41). Catalysed by 3-oxoacyl-[acyl-carrier-protein] synthase I: POR16_01800, fabB; 3-oxoacyl-[acyl-carrier-protein] synthase II: POR16_01785, fabF.
6. 3-Oxohexanoyl-[acp] => (3R)-3-Hydroxyhexanoyl-[acyl-carrier protein]. (3R)-3-Hydroxyhexanoyl-[acyl-carrier protein] + NADP+ <=> 3-Oxohexanoyl-[acp] + NADPH + H+ (R04953, EC 1.1.1.100). Catalysed by 3-oxoacyl-[acyl-carrier protein] reductase: fabG, POR16_05015, POR16_08565, POR16_21455.
7. (3R)-3-Hydroxyhexanoyl-[acyl-carrier protein] => trans-Hex-2-enoyl-[acp]. (3R)-3-Hydroxyhexanoyl-[acyl-carrier protein] <=> trans-Hex-2-enoyl-[acp] + H2O (R04954, EC 4.2.1.59). Catalysed by 3-hydroxyacyl-[acyl-carrier protein] dehydratase / trans-2-decenoyl-[acyl-carrier protein] isomerase: fabA; 3-hydroxyacyl-[acyl-carrier-protein] dehydratase: fabZ.
8. trans-Hex-2-enoyl-[acp] => Hexanoyl-[acp]. Hexanoyl-[acp] + NAD+ <=> trans-Hex-2-enoyl-[acp] + NADH + H+ (R04955, EC 1.3.1.9). Catalysed by enoyl-[acyl-carrier protein] reductase I: POR16_15955. Alternatively: Hexanoyl-[acp] + NADP+ <=> trans-Hex-2-enoyl-[acp] + NADPH + H+ (R04956, EC 1.3.1.10). Catalysed by enoyl-[acyl-carrier protein] reductase I: POR16_15955.
9. Hexanoyl-[acp] + Malonyl-[acyl-carrier protein] => 3-Oxooctanoyl-[acp]. Hexanoyl-[acp] + Malonyl-[acyl-carrier protein] <=> 3-Oxooctanoyl-[acp] + CO2 + Acyl-carrier protein (R04957, EC 2.3.1.179, 2.3.1.41). Catalysed by 3-oxoacyl-[acyl-carrier-protein] synthase I: POR16_01800, fabB; 3-oxoacyl-[acyl-carrier-protein] synthase II: POR16_01785, fabF.
10. 3-Oxooctanoyl-[acp] => (3R)-3-Hydroxyoctanoyl-[acyl-carrier protein]. (3R)-3-Hydroxyoctanoyl-[acyl-carrier protein] + NADP+ <=> 3-Oxooctanoyl-[acp] + NADPH + H+ (R04536, EC 1.1.1.100). Catalysed by 3-oxoacyl-[acyl-carrier protein] reductase: fabG, POR16_05015, POR16_08565, POR16_21455.
11. (3R)-3-Hydroxyoctanoyl-[acyl-carrier protein] => trans-Oct-2-enoyl-[acp]. (3R)-3-Hydroxyoctanoyl-[acyl-carrier protein] <=> trans-Oct-2-enoyl-[acp] + H2O (R04537, EC 4.2.1.59). Catalysed by 3-hydroxyacyl-[acyl-carrier protein] dehydratase / trans-2-decenoyl-[acyl-carrier protein] isomerase: fabA; 3-hydroxyacyl-[acyl-carrier-protein] dehydratase: fabZ.
12. trans-Oct-2-enoyl-[acp] => Octanoyl-[acp]. Octanoyl-[acp] + NAD+ <=> trans-Oct-2-enoyl-[acp] + NADH + H+ (R04958, EC 1.3.1.9). Catalysed by enoyl-[acyl-carrier protein] reductase I: POR16_15955. Alternatively: Octanoyl-[acp] + NADP+ <=> trans-Oct-2-enoyl-[acp] + NADPH + H+ (R04959, EC 1.3.1.10). Catalysed by enoyl-[acyl-carrier protein] reductase I: POR16_15955.
13. Octanoyl-[acp] + Malonyl-[acyl-carrier protein] => 3-Oxodecanoyl-[acp]. Octanoyl-[acp] + Malonyl-[acyl-carrier protein] <=> 3-Oxodecanoyl-[acp] + CO2 + Acyl-carrier protein (R04960, EC 2.3.1.179, 2.3.1.41). Catalysed by 3-oxoacyl-[acyl-carrier-protein] synthase I: POR16_01800, fabB; 3-oxoacyl-[acyl-carrier-protein] synthase II: POR16_01785, fabF.
14. 3-Oxodecanoyl-[acp] => (3R)-3-Hydroxydecanoyl-[acyl-carrier protein]. (3R)-3-Hydroxydecanoyl-[acyl-carrier protein] + NADP+ <=> 3-Oxodecanoyl-[acp] + NADPH (R04534, EC 1.1.1.100). Catalysed by 3-oxoacyl-[acyl-carrier protein] reductase: fabG, POR16_05015, POR16_08565, POR16_21455.
15. (3R)-3-Hydroxydecanoyl-[acyl-carrier protein] => trans-Dec-2-enoyl-[acp]. (3R)-3-Hydroxydecanoyl-[acyl-carrier protein] <=> trans-Dec-2-enoyl-[acp] + H2O (R04535, EC 4.2.1.59). Catalysed by 3-hydroxyacyl-[acyl-carrier protein] dehydratase / trans-2-decenoyl-[acyl-carrier protein] isomerase: fabA; 3-hydroxyacyl-[acyl-carrier-protein] dehydratase: fabZ.
16. trans-Dec-2-enoyl-[acp] => Decanoyl-[acp]. Decanoyl-[acp] + NAD+ <=> trans-Dec-2-enoyl-[acp] + NADH + H+ (R04961, EC 1.3.1.9). Catalysed by enoyl-[acyl-carrier protein] reductase I: POR16_15955. Alternatively: Decanoyl-[acp] + NADP+ <=> trans-Dec-2-enoyl-[acp] + NADPH + H+ (R04962, EC 1.3.1.10). Catalysed by enoyl-[acyl-carrier protein] reductase I: POR16_15955.
17. Decanoyl-[acp] + Malonyl-[acyl-carrier protein] => 3-Oxododecanoyl-[acp]. Decanoyl-[acp] + Malonyl-[acyl-carrier protein] <=> 3-Oxododecanoyl-[acp] + CO2 + Acyl-carrier protein (R04963, EC 2.3.1.179, 2.3.1.41). Catalysed by 3-oxoacyl-[acyl-carrier-protein] synthase I: POR16_01800, fabB; 3-oxoacyl-[acyl-carrier-protein] synthase II: POR16_01785, fabF.
18. 3-Oxododecanoyl-[acp] => (3R)-3-Hydroxydodecanoyl-[acyl-carrier protein]. (3R)-3-Hydroxydodecanoyl-[acyl-carrier protein] + NADP+ <=> 3-Oxododecanoyl-[acp] + NADPH + H+ (R04964, EC 1.1.1.100). Catalysed by 3-oxoacyl-[acyl-carrier protein] reductase: fabG, POR16_05015, POR16_08565, POR16_21455.
19. (3R)-3-Hydroxydodecanoyl-[acyl-carrier protein] => trans-Dodec-2-enoyl-[acp]. (3R)-3-Hydroxydodecanoyl-[acyl-carrier protein] <=> trans-Dodec-2-enoyl-[acp] + H2O (R04965, EC 4.2.1.59). Catalysed by 3-hydroxyacyl-[acyl-carrier protein] dehydratase / trans-2-decenoyl-[acyl-carrier protein] isomerase: fabA; 3-hydroxyacyl-[acyl-carrier-protein] dehydratase: fabZ.
20. trans-Dodec-2-enoyl-[acp] => Dodecanoyl-[acyl-carrier protein]. Dodecanoyl-[acyl-carrier protein] + NAD+ <=> trans-Dodec-2-enoyl-[acp] + NADH + H+ (R04724, EC 1.3.1.9). Catalysed by enoyl-[acyl-carrier protein] reductase I: POR16_15955. Alternatively: Dodecanoyl-[acyl-carrier protein] + NADP+ <=> trans-Dodec-2-enoyl-[acp] + NADPH + H+ (R04725, EC 1.3.1.10). Catalysed by enoyl-[acyl-carrier protein] reductase I: POR16_15955.
21. Dodecanoyl-[acyl-carrier protein] + Malonyl-[acyl-carrier protein] => 3-Oxotetradecanoyl-[acp]. Dodecanoyl-[acyl-carrier protein] + Malonyl-[acyl-carrier protein] <=> 3-Oxotetradecanoyl-[acp] + CO2 + Acyl-carrier protein (R04726, EC 2.3.1.179, 2.3.1.41). Catalysed by 3-oxoacyl-[acyl-carrier-protein] synthase I: POR16_01800, fabB; 3-oxoacyl-[acyl-carrier-protein] synthase II: POR16_01785, fabF.
22. 3-Oxotetradecanoyl-[acp] => (3R)-3-Hydroxytetradecanoyl-[acyl-carrier protein]. (3R)-3-Hydroxytetradecanoyl-[acyl-carrier protein] + NADP+ <=> 3-Oxotetradecanoyl-[acp] + NADPH + H+ (R04566, EC 1.1.1.100). Catalysed by 3-oxoacyl-[acyl-carrier protein] reductase: fabG, POR16_05015, POR16_08565, POR16_21455.
23. (3R)-3-Hydroxytetradecanoyl-[acyl-carrier protein] => trans-Tetradec-2-enoyl-[acp]. (3R)-3-Hydroxytetradecanoyl-[acyl-carrier protein] <=> trans-Tetradec-2-enoyl-[acp] + H2O (R04568, EC 4.2.1.59). Catalysed by 3-hydroxyacyl-[acyl-carrier protein] dehydratase / trans-2-decenoyl-[acyl-carrier protein] isomerase: fabA; 3-hydroxyacyl-[acyl-carrier-protein] dehydratase: fabZ.
24. trans-Tetradec-2-enoyl-[acp] => Tetradecanoyl-[acp]. Tetradecanoyl-[acp] + NAD+ <=> trans-Tetradec-2-enoyl-[acp] + NADH + H+ (R04966, EC 1.3.1.9). Catalysed by enoyl-[acyl-carrier protein] reductase I: POR16_15955. Alternatively: Tetradecanoyl-[acp] + NADP+ <=> trans-Tetradec-2-enoyl-[acp] + NADPH + H+ (R04967, EC 1.3.1.10). Catalysed by enoyl-[acyl-carrier protein] reductase I: POR16_15955.
25. Tetradecanoyl-[acp] + Malonyl-[acyl-carrier protein] => 3-Oxohexadecanoyl-[acp]. Tetradecanoyl-[acp] + Malonyl-[acyl-carrier protein] <=> 3-Oxohexadecanoyl-[acp] + CO2 + Acyl-carrier protein (R04968, EC 2.3.1.179, 2.3.1.41). Catalysed by 3-oxoacyl-[acyl-carrier-protein] synthase I: POR16_01800, fabB; 3-oxoacyl-[acyl-carrier-protein] synthase II: POR16_01785, fabF.
26. 3-Oxohexadecanoyl-[acp] => (3R)-3-Hydroxypalmitoyl-[acyl-carrier protein]. (3R)-3-Hydroxypalmitoyl-[acyl-carrier protein] + NADP+ <=> 3-Oxohexadecanoyl-[acp] + NADPH + H+ (R04543, EC 1.1.1.100). Catalysed by 3-oxoacyl-[acyl-carrier protein] reductase: fabG, POR16_05015, POR16_08565, POR16_21455.
27. (3R)-3-Hydroxypalmitoyl-[acyl-carrier protein] => trans-Hexadec-2-enoyl-[acp]. (3R)-3-Hydroxypalmitoyl-[acyl-carrier protein] <=> trans-Hexadec-2-enoyl-[acp] + H2O (R04544, EC 4.2.1.59). Catalysed by 3-hydroxyacyl-[acyl-carrier protein] dehydratase / trans-2-decenoyl-[acyl-carrier protein] isomerase: fabA; 3-hydroxyacyl-[acyl-carrier-protein] dehydratase: fabZ.
28. trans-Hexadec-2-enoyl-[acp] => Hexadecanoyl-[acp]. Hexadecanoyl-[acp] + NAD+ <=> trans-Hexadec-2-enoyl-[acp] + NADH + H+ (R04969, EC 1.3.1.9). Catalysed by enoyl-[acyl-carrier protein] reductase I: POR16_15955. Alternatively: Hexadecanoyl-[acp] + NADP+ <=> trans-Hexadec-2-enoyl-[acp] + NADPH + H+ (R04970, EC 1.3.1.10). Catalysed by enoyl-[acyl-carrier protein] reductase I: POR16_15955.

beta-Oxidation (module M00087, complete in this genome)
1. Palmitoyl-CoA => trans-Hexadec-2-enoyl-CoA. Palmitoyl-CoA + FAD <=> trans-Hexadec-2-enoyl-CoA + FADH2 (R01279, EC 1.3.8.7, 1.3.99.-). Catalysed by acyl-CoA dehydrogenase: POR16_11770; acyl-CoA dehydrogenase: POR16_16635.
2. trans-Hexadec-2-enoyl-CoA <=> (S)-3-Hydroxyhexadecanoyl-CoA. (S)-3-Hydroxyhexadecanoyl-CoA <=> trans-Hexadec-2-enoyl-CoA + H2O (R04738, EC 4.2.1.17). Catalysed by enoyl-CoA hydratase: POR16_13580; 3-hydroxyacyl-CoA dehydrogenase / enoyl-CoA hydratase / 3-hydroxybutyryl-CoA epimerase / enoyl-CoA isomerase: fadB (POR16_15010).
3. (S)-3-Hydroxyhexadecanoyl-CoA <=> 3-Oxopalmitoyl-CoA. (S)-3-Hydroxyhexadecanoyl-CoA + NAD+ <=> 3-Oxopalmitoyl-CoA + NADH + H+ (R04737, EC 1.1.1.35). Catalysed by 3-hydroxyacyl-CoA dehydrogenase / enoyl-CoA hydratase / 3-hydroxybutyryl-CoA epimerase / enoyl-CoA isomerase: fadB.
4. 3-Oxopalmitoyl-CoA <=> Tetradecanoyl-CoA + Acetyl-CoA. Tetradecanoyl-CoA + Acetyl-CoA <=> CoA + 3-Oxopalmitoyl-CoA (R03991, EC 2.3.1.16). Catalysed by acetyl-CoA acyltransferase: fadA (POR16_15005).
5. Tetradecanoyl-CoA => trans-Tetradec-2-enoyl-CoA. Tetradecanoyl-CoA + FAD <=> trans-Tetradec-2-enoyl-CoA + FADH2 (R03990, EC 1.3.8.7, 1.3.99.-). Catalysed by acyl-CoA dehydrogenase: POR16_11770; acyl-CoA dehydrogenase: POR16_16635.
6. trans-Tetradec-2-enoyl-CoA <=> (S)-3-Hydroxytetradecanoyl-CoA. (S)-3-Hydroxytetradecanoyl-CoA <=> trans-Tetradec-2-enoyl-CoA + H2O (R04740, EC 4.2.1.17). Catalysed by enoyl-CoA hydratase: POR16_13580; 3-hydroxyacyl-CoA dehydrogenase / enoyl-CoA hydratase / 3-hydroxybutyryl-CoA epimerase / enoyl-CoA isomerase: fadB.
7. (S)-3-Hydroxytetradecanoyl-CoA <=> 3-Oxotetradecanoyl-CoA. (S)-3-Hydroxytetradecanoyl-CoA + NAD+ <=> 3-Oxotetradecanoyl-CoA + NADH (R04739, EC 1.1.1.35). Catalysed by 3-hydroxyacyl-CoA dehydrogenase / enoyl-CoA hydratase / 3-hydroxybutyryl-CoA epimerase / enoyl-CoA isomerase: fadB.
8. 3-Oxotetradecanoyl-CoA <=> Lauroyl-CoA + Acetyl-CoA. Lauroyl-CoA + Acetyl-CoA <=> CoA + 3-Oxotetradecanoyl-CoA (R03858, EC 2.3.1.16). Catalysed by acetyl-CoA acyltransferase: fadA.
9. Lauroyl-CoA => 2-trans-Dodecenoyl-CoA. Lauroyl-CoA + FAD <=> 2-trans-Dodecenoyl-CoA + FADH2 (R03857, EC 1.3.8.7, 1.3.99.-). Catalysed by acyl-CoA dehydrogenase: POR16_11770; acyl-CoA dehydrogenase: POR16_16635.
10. 2-trans-Dodecenoyl-CoA <=> (S)-3-Hydroxydodecanoyl-CoA. (S)-3-Hydroxydodecanoyl-CoA <=> 2-trans-Dodecenoyl-CoA + H2O (R04170, EC 4.2.1.17). Catalysed by enoyl-CoA hydratase: POR16_13580; 3-hydroxyacyl-CoA dehydrogenase / enoyl-CoA hydratase / 3-hydroxybutyryl-CoA epimerase / enoyl-CoA isomerase: fadB.
11. (S)-3-Hydroxydodecanoyl-CoA <=> 3-Oxododecanoyl-CoA. (S)-3-Hydroxydodecanoyl-CoA + NAD+ <=> 3-Oxododecanoyl-CoA + NADH + H+ (R04741, EC 1.1.1.35). Catalysed by 3-hydroxyacyl-CoA dehydrogenase / enoyl-CoA hydratase / 3-hydroxybutyryl-CoA epimerase / enoyl-CoA isomerase: fadB.
12. 3-Oxododecanoyl-CoA <=> Decanoyl-CoA + Acetyl-CoA. Decanoyl-CoA + Acetyl-CoA <=> CoA + 3-Oxododecanoyl-CoA (R04742, EC 2.3.1.16). Catalysed by acetyl-CoA acyltransferase: fadA.
13. Decanoyl-CoA => trans-Dec-2-enoyl-CoA. Decanoyl-CoA + FAD <=> trans-Dec-2-enoyl-CoA + FADH2 (R04754, EC 1.3.8.7, 1.3.99.-). Catalysed by acyl-CoA dehydrogenase: POR16_11770; acyl-CoA dehydrogenase: POR16_16635.
14. trans-Dec-2-enoyl-CoA <=> (S)-Hydroxydecanoyl-CoA. (S)-Hydroxydecanoyl-CoA <=> trans-Dec-2-enoyl-CoA + H2O (R04744, EC 4.2.1.17). Catalysed by enoyl-CoA hydratase: POR16_13580; 3-hydroxyacyl-CoA dehydrogenase / enoyl-CoA hydratase / 3-hydroxybutyryl-CoA epimerase / enoyl-CoA isomerase: fadB.
15. (S)-Hydroxydecanoyl-CoA <=> 3-Oxodecanoyl-CoA. Reaction R04743. No gene is listed for this step.
16. 3-Oxodecanoyl-CoA <=> Octanoyl-CoA + Acetyl-CoA. Octanoyl-CoA + Acetyl-CoA <=> CoA + 3-Oxodecanoyl-CoA (R03778, EC 2.3.1.16). Catalysed by acetyl-CoA acyltransferase: fadA.
17. Octanoyl-CoA => trans-Oct-2-enoyl-CoA. Octanoyl-CoA + FAD <=> trans-Oct-2-enoyl-CoA + FADH2 (R03777, EC 1.3.8.7, 1.3.99.-). Catalysed by acyl-CoA dehydrogenase: POR16_11770; acyl-CoA dehydrogenase: POR16_16635.
18. trans-Oct-2-enoyl-CoA <=> (S)-3-Hydroxyoctanoyl-CoA. (S)-3-Hydroxyoctanoyl-CoA <=> trans-Oct-2-enoyl-CoA + H2O (R04746, EC 4.2.1.17). Catalysed by enoyl-CoA hydratase: POR16_13580; 3-hydroxyacyl-CoA dehydrogenase / enoyl-CoA hydratase / 3-hydroxybutyryl-CoA epimerase / enoyl-CoA isomerase: fadB.
19. (S)-3-Hydroxyoctanoyl-CoA <=> 3-Oxooctanoyl-CoA. (S)-3-Hydroxyoctanoyl-CoA + NAD+ <=> 3-Oxooctanoyl-CoA + NADH + H+ (R04745, EC 1.1.1.35). Catalysed by 3-hydroxyacyl-CoA dehydrogenase / enoyl-CoA hydratase / 3-hydroxybutyryl-CoA epimerase / enoyl-CoA isomerase: fadB.
20. 3-Oxooctanoyl-CoA <=> Hexanoyl-CoA + Acetyl-CoA. Hexanoyl-CoA + Acetyl-CoA <=> CoA + 3-Oxooctanoyl-CoA (R04747, EC 2.3.1.16). Catalysed by acetyl-CoA acyltransferase: fadA.
21. Hexanoyl-CoA => trans-Hex-2-enoyl-CoA. Hexanoyl-CoA + FAD <=> trans-Hex-2-enoyl-CoA + FADH2 (R04751, EC 1.3.8.7, 1.3.99.-). Catalysed by acyl-CoA dehydrogenase: POR16_11770; acyl-CoA dehydrogenase: POR16_16635.
22. trans-Hex-2-enoyl-CoA <=> (S)-Hydroxyhexanoyl-CoA. (S)-Hydroxyhexanoyl-CoA <=> trans-Hex-2-enoyl-CoA + H2O (R04749, EC 4.2.1.17). Catalysed by enoyl-CoA hydratase: POR16_13580; 3-hydroxyacyl-CoA dehydrogenase / enoyl-CoA hydratase / 3-hydroxybutyryl-CoA epimerase / enoyl-CoA isomerase: fadB.
23. (S)-Hydroxyhexanoyl-CoA <=> 3-Oxohexanoyl-CoA. (S)-Hydroxyhexanoyl-CoA + NAD+ <=> 3-Oxohexanoyl-CoA + NADH + H+ (R04748, EC 1.1.1.35). Catalysed by 3-hydroxyacyl-CoA dehydrogenase / enoyl-CoA hydratase / 3-hydroxybutyryl-CoA epimerase / enoyl-CoA isomerase: fadB.
24. 3-Oxohexanoyl-CoA <=> Butanoyl-CoA + Acetyl-CoA. Acetyl-CoA + Butanoyl-CoA <=> CoA + 3-Oxohexanoyl-CoA (R01177, EC 2.3.1.16, 2.3.1.9). Catalysed by acetyl-CoA C-acetyltransferase: POR16_12650, POR16_13585, POR16_20055, POR16_21450; acetyl-CoA acyltransferase: fadA.
25. Butanoyl-CoA <=> Crotonoyl-CoA. Butanoyl-CoA + FAD <=> FADH2 + Crotonoyl-CoA (R01175, EC 1.3.8.7, 1.3.99.-). Catalysed by acyl-CoA dehydrogenase: POR16_11770; acyl-CoA dehydrogenase: POR16_16635.
26. Crotonoyl-CoA <=> (S)-3-Hydroxybutanoyl-CoA. (S)-3-Hydroxybutanoyl-CoA <=> Crotonoyl-CoA + H2O (R03026, EC 4.2.1.17). Catalysed by enoyl-CoA hydratase: POR16_13580; 3-hydroxyacyl-CoA dehydrogenase / enoyl-CoA hydratase / 3-hydroxybutyryl-CoA epimerase / enoyl-CoA isomerase: fadB.
27. (S)-3-Hydroxybutanoyl-CoA <=> Acetoacetyl-CoA. (S)-3-Hydroxybutanoyl-CoA + NAD+ <=> Acetoacetyl-CoA + NADH + H+ (R01975, EC 1.1.1.35). Catalysed by 3-hydroxyacyl-CoA dehydrogenase / enoyl-CoA hydratase / 3-hydroxybutyryl-CoA epimerase / enoyl-CoA isomerase: fadB.
28. Acetoacetyl-CoA <=> Acetyl-CoA. 2 Acetyl-CoA <=> CoA + Acetoacetyl-CoA (R00238, EC 2.3.1.16, 2.3.1.9). Catalysed by acetyl-CoA C-acetyltransferase: POR16_12650, POR16_13585, POR16_20055, POR16_21450; acetyl-CoA acyltransferase: fadA.

Fatty acid biosynthesis, initiation (module M00082, complete in this genome)
1. Acetyl-CoA => Malonyl-CoA. ATP + Acetyl-CoA + HCO3- <=> ADP + Orthophosphate + Malonyl-CoA (R00742, EC 6.4.1.2). Catalysed by acetyl-CoA carboxylase, biotin carboxylase subunit: accC (POR16_03000); acetyl-CoA carboxylase carboxyl transferase subunit alpha: POR16_17435; acetyl-CoA carboxylase carboxyl transferase subunit beta: POR16_16450; acetyl-CoA carboxylase biotin carboxyl carrier protein: POR16_03005; acetyl-CoA/propionyl-CoA/long-chain acyl-CoA carboxylase, biotin carboxylase, biotin carboxyl carrier protein: POR16_02190.
2. Malonyl-CoA => Malonyl-[acyl-carrier protein]. Malonyl-CoA + Acyl-carrier protein <=> CoA + Malonyl-[acyl-carrier protein] (R01626, EC 2.3.1.39). Catalysed by [acyl-carrier-protein] S-malonyltransferase: fabD (POR16_16540).
3. From the substrate of step 1: Acetyl-CoA => Acetyl-[acyl-carrier protein]. Reaction R01624. No gene is listed for this step.
4. Acetyl-[acyl-carrier protein] + Malonyl-[acyl-carrier protein] => Acetoacetyl-[acp]. Reaction R04355 (POR16_01800, fabB, POR16_01785, fabF), as in step 1 of module M00083.
- Alternative to steps 3-4: Acetyl-CoA + Malonyl-[acyl-carrier protein] => Acetoacetyl-[acp]. Acetyl-CoA + Malonyl-[acyl-carrier protein] <=> Acetoacetyl-[acp] + CoA + CO2 (R10707, EC 2.3.1.180). Catalysed by 3-oxoacyl-[acyl-carrier-protein] synthase III: POR16_07965.

Further reactions
- Hexadecanoic acid => Palmitoyl-CoA. ATP + Hexadecanoic acid + CoA <=> AMP + Palmitoyl-CoA + Diphosphate (R01280, EC 6.2.1.3). Catalysed by long-chain-fatty-acid---CoA ligase: POR16_06185, POR16_06190.
- Hexadecanoyl-[acp] => 3-Oxostearoyl-[acp]. Hexadecanoyl-[acp] + Malonyl-[acyl-carrier protein] <=> 3-Oxostearoyl-[acp] + Acyl-carrier protein + CO2 (R07762, EC 2.3.1.179, 2.3.1.41). Catalysed by 3-oxoacyl-[acyl-carrier-protein] synthase I: POR16_01800, fabB; 3-oxoacyl-[acyl-carrier-protein] synthase II: POR16_01785, fabF.
- 3-Oxostearoyl-[acp] => (3R)-3-Hydroxyoctadecanoyl-[acyl-carrier protein]. 3-Oxostearoyl-[acp] + NADPH + H+ <=> (3R)-3-Hydroxyoctadecanoyl-[acyl-carrier protein] + NADP+ (R07763, EC 1.1.1.100). Catalysed by 3-oxoacyl-[acyl-carrier protein] reductase: fabG, POR16_05015, POR16_08565, POR16_21455.
- (3R)-3-Hydroxyoctadecanoyl-[acyl-carrier protein] => (2E)-Octadecenoyl-[acp]. (3R)-3-Hydroxyoctadecanoyl-[acyl-carrier protein] <=> (2E)-Octadecenoyl-[acp] + H2O (R07764, EC 2.3.1.-, 4.2.1.-). Catalysed by 3-hydroxyacyl-[acyl-carrier-protein] dehydratase: fabZ.
- (2E)-Octadecenoyl-[acp] => Octadecanoyl-[acyl-carrier protein]. (2E)-Octadecenoyl-[acp] + NADH + H+ <=> Octadecanoyl-[acyl-carrier protein] + NAD+ (R07765, EC 1.3.1.9). Catalysed by enoyl-[acyl-carrier protein] reductase I: POR16_15955.
- Links Stearoyl-CoA and Oleoyl-CoA. Stearoyl-CoA + 2 Ferrocytochrome b5 + Oxygen + 2 H+ <=> Oleoyl-CoA + 2 Ferricytochrome b5 + 2 H2O (R02222, EC 1.14.19.1). Catalysed by stearoyl-CoA desaturase (Delta-9 desaturase): POR16_00835.

Modules complete in this genome
- beta-Oxidation, acyl-CoA synthesis (M00086)
- Fatty acid biosynthesis, initiation (M00082)
- Fatty acid biosynthesis, elongation (M00083)
- beta-Oxidation (M00087)
